Citric Acid Cycle in Azotobacter vinelandii DJ
Subsystem of KBase model GCF_000021045.1, a genome-scale metabolic model of Azotobacter vinelandii DJ. It holds 3 reactions and 8 genes.
The model file names no subsystems; reactions are grouped by the subsystem or pathway that their identifiers have in BiGG, VMH, KEGG or MetaCyc, so a group may be only a fragment of its pathway.

1. fumarate reductase, EC 1.3.99.1
   Fumarate + 2-Demethylmenaquinol 8 <-> Succinate + 2-Demethylmenaquinone 8  (cytosol)
   Genes: (AVIN_RS10045 and AVIN_RS13590) or (AVIN_RS13600 and AVIN_RS09780 and AVIN_RS13595) or (AVIN_RS10045 and AVIN_RS13585 and AVIN_RS13590)

2. fumarate reductase, EC 1.3.99.1
   Fumarate + Menaquinol 8 <-> Succinate + Menaquinone 8  (cytosol)
   Genes: (AVIN_RS10045 and AVIN_RS13590) or (AVIN_RS13595 and AVIN_RS13600 and AVIN_RS09780) or (AVIN_RS10045 and AVIN_RS13585 and AVIN_RS13590)

3. Malate dehydrogenase (menaquinone 8 as acceptor), EC 1.1.99.16
   L-Malate + Menaquinone 8 -> Oxaloacetate + Menaquinol 8  (cytosol)
   Genes: AVIN_RS01940 and AVIN_RS18825